Other glycan degradation - Listeria monocytogenes Finland 1998
KEGG pathway lms00511
Organism: Listeria monocytogenes Finland 1998 (Prokaryotes > Bacteria > Bacilli > Listeria)
Projected from a reference pathway through KEGG orthologs, so not all of it need apply to this organism.
Class: Metabolism > Glycan biosynthesis and metabolism

Genes:
LMLG_0291: glycosyl hydrolase, family 38 protein [K01191; EC 3.2.1.24]
LMLG_0416: alpha-D-mannosidase [K01191; EC 3.2.1.24]
LMLG_0418: glycosyl hydrolase, family 38 protein [K01191; EC 3.2.1.24]
